Fatty acid metabolism - Brucella suis VBI22
KEGG pathway bsv01212
Organism: Brucella suis VBI22 (Prokaryotes > Bacteria > Alphaproteobacteria > Brucella)
Projected from a reference pathway through KEGG orthologs, so not all of it need apply to this organism.
Class: Pathway map

Fatty acid biosynthesis, elongation (module M00083, complete in this genome):
Step 1: Acetyl-[acyl-carrier protein] + Malonyl-[acyl-carrier protein] => Acetoacetyl-[acp]. Acetyl-[acyl-carrier protein] + Malonyl-[acyl-carrier protein] <=> Acetoacetyl-[acp] + CO2 + Acyl-carrier protein (R04355, EC 2.3.1.179, 2.3.1.41). Catalysed by 3-oxoacyl-[acyl-carrier-protein] synthase I: fabB (BSVBI22_A2168); 3-oxoacyl-[acyl-carrier-protein] synthase II: fabF (BSVBI22_A0462), BSVBI22_A0849, BSVBI22_A0850.
Step 2: Acetoacetyl-[acp] => (3R)-3-Hydroxybutanoyl-[acyl-carrier protein]. (3R)-3-Hydroxybutanoyl-[acyl-carrier protein] + NADP+ <=> Acetoacetyl-[acp] + NADPH + H+ (R04533, EC 1.1.1.100). Catalysed by 3-oxoacyl-[acyl-carrier protein] reductase: fabG (BSVBI22_A0459), BSVBI22_B0030, fabG (BSVBI22_B0392), fabG (BSVBI22_B0769), fabG (BSVBI22_B1004).
Step 3: (3R)-3-Hydroxybutanoyl-[acyl-carrier protein] => But-2-enoyl-[acyl-carrier protein]. (3R)-3-Hydroxybutanoyl-[acyl-carrier protein] <=> But-2-enoyl-[acyl-carrier protein] + H2O (R04428, EC 4.2.1.59). Catalysed by 3-hydroxyacyl-[acyl-carrier protein] dehydratase / trans-2-decenoyl-[acyl-carrier protein] isomerase: fabA (BSVBI22_A2169); 3-hydroxyacyl-[acyl-carrier-protein] dehydratase: fabZ (BSVBI22_A1148).
Step 4: But-2-enoyl-[acyl-carrier protein] => Butyryl-[acp]. Butyryl-[acp] + NAD+ <=> But-2-enoyl-[acyl-carrier protein] + NADH + H+ (R04429, EC 1.3.1.9). Catalysed by enoyl-[acyl-carrier protein] reductase I: fabI-1 (BSVBI22_A0421), fabI-2 (BSVBI22_A2167). Alternatively: Butyryl-[acp] + NADP+ <=> But-2-enoyl-[acyl-carrier protein] + NADPH + H+ (R04430, EC 1.3.1.10). Catalysed by enoyl-[acyl-carrier protein] reductase I: fabI-1, fabI-2.
Step 5: Butyryl-[acp] + Malonyl-[acyl-carrier protein] => 3-Oxohexanoyl-[acp]. Butyryl-[acp] + Malonyl-[acyl-carrier protein] <=> 3-Oxohexanoyl-[acp] + CO2 + Acyl-carrier protein (R04952, EC 2.3.1.179, 2.3.1.41). Catalysed by 3-oxoacyl-[acyl-carrier-protein] synthase I: fabB; 3-oxoacyl-[acyl-carrier-protein] synthase II: fabF, BSVBI22_A0849, BSVBI22_A0850.
Step 6: 3-Oxohexanoyl-[acp] => (3R)-3-Hydroxyhexanoyl-[acyl-carrier protein]. (3R)-3-Hydroxyhexanoyl-[acyl-carrier protein] + NADP+ <=> 3-Oxohexanoyl-[acp] + NADPH + H+ (R04953, EC 1.1.1.100). Catalysed by 3-oxoacyl-[acyl-carrier protein] reductase: fabG, BSVBI22_B0030.
Step 7: (3R)-3-Hydroxyhexanoyl-[acyl-carrier protein] => trans-Hex-2-enoyl-[acp]. (3R)-3-Hydroxyhexanoyl-[acyl-carrier protein] <=> trans-Hex-2-enoyl-[acp] + H2O (R04954, EC 4.2.1.59). Catalysed by 3-hydroxyacyl-[acyl-carrier protein] dehydratase / trans-2-decenoyl-[acyl-carrier protein] isomerase: fabA; 3-hydroxyacyl-[acyl-carrier-protein] dehydratase: fabZ.
Step 8: trans-Hex-2-enoyl-[acp] => Hexanoyl-[acp]. Hexanoyl-[acp] + NAD+ <=> trans-Hex-2-enoyl-[acp] + NADH + H+ (R04955, EC 1.3.1.9). Catalysed by enoyl-[acyl-carrier protein] reductase I: fabI-1, fabI-2. Alternatively: Hexanoyl-[acp] + NADP+ <=> trans-Hex-2-enoyl-[acp] + NADPH + H+ (R04956, EC 1.3.1.10). Catalysed by enoyl-[acyl-carrier protein] reductase I: fabI-1, fabI-2.
Step 9: Hexanoyl-[acp] + Malonyl-[acyl-carrier protein] => 3-Oxooctanoyl-[acp]. Hexanoyl-[acp] + Malonyl-[acyl-carrier protein] <=> 3-Oxooctanoyl-[acp] + CO2 + Acyl-carrier protein (R04957, EC 2.3.1.179, 2.3.1.41). Catalysed by 3-oxoacyl-[acyl-carrier-protein] synthase I: fabB; 3-oxoacyl-[acyl-carrier-protein] synthase II: fabF, BSVBI22_A0849, BSVBI22_A0850.
Step 10: 3-Oxooctanoyl-[acp] => (3R)-3-Hydroxyoctanoyl-[acyl-carrier protein]. (3R)-3-Hydroxyoctanoyl-[acyl-carrier protein] + NADP+ <=> 3-Oxooctanoyl-[acp] + NADPH + H+ (R04536, EC 1.1.1.100). Catalysed by 3-oxoacyl-[acyl-carrier protein] reductase: fabG, BSVBI22_B0030.
Step 11: (3R)-3-Hydroxyoctanoyl-[acyl-carrier protein] => trans-Oct-2-enoyl-[acp]. (3R)-3-Hydroxyoctanoyl-[acyl-carrier protein] <=> trans-Oct-2-enoyl-[acp] + H2O (R04537, EC 4.2.1.59). Catalysed by 3-hydroxyacyl-[acyl-carrier protein] dehydratase / trans-2-decenoyl-[acyl-carrier protein] isomerase: fabA; 3-hydroxyacyl-[acyl-carrier-protein] dehydratase: fabZ.
Step 12: trans-Oct-2-enoyl-[acp] => Octanoyl-[acp]. Octanoyl-[acp] + NAD+ <=> trans-Oct-2-enoyl-[acp] + NADH + H+ (R04958, EC 1.3.1.9). Catalysed by enoyl-[acyl-carrier protein] reductase I: fabI-1, fabI-2. Alternatively: Octanoyl-[acp] + NADP+ <=> trans-Oct-2-enoyl-[acp] + NADPH + H+ (R04959, EC 1.3.1.10). Catalysed by enoyl-[acyl-carrier protein] reductase I: fabI-1, fabI-2.
Step 13: Octanoyl-[acp] + Malonyl-[acyl-carrier protein] => 3-Oxodecanoyl-[acp]. Octanoyl-[acp] + Malonyl-[acyl-carrier protein] <=> 3-Oxodecanoyl-[acp] + CO2 + Acyl-carrier protein (R04960, EC 2.3.1.179, 2.3.1.41). Catalysed by 3-oxoacyl-[acyl-carrier-protein] synthase I: fabB; 3-oxoacyl-[acyl-carrier-protein] synthase II: fabF, BSVBI22_A0849, BSVBI22_A0850.
Step 14: 3-Oxodecanoyl-[acp] => (3R)-3-Hydroxydecanoyl-[acyl-carrier protein]. (3R)-3-Hydroxydecanoyl-[acyl-carrier protein] + NADP+ <=> 3-Oxodecanoyl-[acp] + NADPH (R04534, EC 1.1.1.100). Catalysed by 3-oxoacyl-[acyl-carrier protein] reductase: fabG, BSVBI22_B0030.
Step 15: (3R)-3-Hydroxydecanoyl-[acyl-carrier protein] => trans-Dec-2-enoyl-[acp]. (3R)-3-Hydroxydecanoyl-[acyl-carrier protein] <=> trans-Dec-2-enoyl-[acp] + H2O (R04535, EC 4.2.1.59). Catalysed by 3-hydroxyacyl-[acyl-carrier protein] dehydratase / trans-2-decenoyl-[acyl-carrier protein] isomerase: fabA; 3-hydroxyacyl-[acyl-carrier-protein] dehydratase: fabZ.
Step 16: trans-Dec-2-enoyl-[acp] => Decanoyl-[acp]. Decanoyl-[acp] + NAD+ <=> trans-Dec-2-enoyl-[acp] + NADH + H+ (R04961, EC 1.3.1.9). Catalysed by enoyl-[acyl-carrier protein] reductase I: fabI-1, fabI-2. Alternatively: Decanoyl-[acp] + NADP+ <=> trans-Dec-2-enoyl-[acp] + NADPH + H+ (R04962, EC 1.3.1.10). Catalysed by enoyl-[acyl-carrier protein] reductase I: fabI-1, fabI-2.
Step 17: Decanoyl-[acp] + Malonyl-[acyl-carrier protein] => 3-Oxododecanoyl-[acp]. Decanoyl-[acp] + Malonyl-[acyl-carrier protein] <=> 3-Oxododecanoyl-[acp] + CO2 + Acyl-carrier protein (R04963, EC 2.3.1.179, 2.3.1.41). Catalysed by 3-oxoacyl-[acyl-carrier-protein] synthase I: fabB; 3-oxoacyl-[acyl-carrier-protein] synthase II: fabF, BSVBI22_A0849, BSVBI22_A0850.
Step 18: 3-Oxododecanoyl-[acp] => (3R)-3-Hydroxydodecanoyl-[acyl-carrier protein]. (3R)-3-Hydroxydodecanoyl-[acyl-carrier protein] + NADP+ <=> 3-Oxododecanoyl-[acp] + NADPH + H+ (R04964, EC 1.1.1.100). Catalysed by 3-oxoacyl-[acyl-carrier protein] reductase: fabG, BSVBI22_B0030.
Step 19: (3R)-3-Hydroxydodecanoyl-[acyl-carrier protein] => trans-Dodec-2-enoyl-[acp]. (3R)-3-Hydroxydodecanoyl-[acyl-carrier protein] <=> trans-Dodec-2-enoyl-[acp] + H2O (R04965, EC 4.2.1.59). Catalysed by 3-hydroxyacyl-[acyl-carrier protein] dehydratase / trans-2-decenoyl-[acyl-carrier protein] isomerase: fabA; 3-hydroxyacyl-[acyl-carrier-protein] dehydratase: fabZ.
Step 20: trans-Dodec-2-enoyl-[acp] => Dodecanoyl-[acyl-carrier protein]. Dodecanoyl-[acyl-carrier protein] + NAD+ <=> trans-Dodec-2-enoyl-[acp] + NADH + H+ (R04724, EC 1.3.1.9). Catalysed by enoyl-[acyl-carrier protein] reductase I: fabI-1, fabI-2. Alternatively: Dodecanoyl-[acyl-carrier protein] + NADP+ <=> trans-Dodec-2-enoyl-[acp] + NADPH + H+ (R04725, EC 1.3.1.10). Catalysed by enoyl-[acyl-carrier protein] reductase I: fabI-1, fabI-2.
Step 21: Dodecanoyl-[acyl-carrier protein] + Malonyl-[acyl-carrier protein] => 3-Oxotetradecanoyl-[acp]. Dodecanoyl-[acyl-carrier protein] + Malonyl-[acyl-carrier protein] <=> 3-Oxotetradecanoyl-[acp] + CO2 + Acyl-carrier protein (R04726, EC 2.3.1.179, 2.3.1.41). Catalysed by 3-oxoacyl-[acyl-carrier-protein] synthase I: fabB; 3-oxoacyl-[acyl-carrier-protein] synthase II: fabF, BSVBI22_A0849, BSVBI22_A0850.
Step 22: 3-Oxotetradecanoyl-[acp] => (3R)-3-Hydroxytetradecanoyl-[acyl-carrier protein]. (3R)-3-Hydroxytetradecanoyl-[acyl-carrier protein] + NADP+ <=> 3-Oxotetradecanoyl-[acp] + NADPH + H+ (R04566, EC 1.1.1.100). Catalysed by 3-oxoacyl-[acyl-carrier protein] reductase: fabG, BSVBI22_B0030.
Step 23: (3R)-3-Hydroxytetradecanoyl-[acyl-carrier protein] => trans-Tetradec-2-enoyl-[acp]. (3R)-3-Hydroxytetradecanoyl-[acyl-carrier protein] <=> trans-Tetradec-2-enoyl-[acp] + H2O (R04568, EC 4.2.1.59). Catalysed by 3-hydroxyacyl-[acyl-carrier protein] dehydratase / trans-2-decenoyl-[acyl-carrier protein] isomerase: fabA; 3-hydroxyacyl-[acyl-carrier-protein] dehydratase: fabZ.
Step 24: trans-Tetradec-2-enoyl-[acp] => Tetradecanoyl-[acp]. Tetradecanoyl-[acp] + NAD+ <=> trans-Tetradec-2-enoyl-[acp] + NADH + H+ (R04966, EC 1.3.1.9). Catalysed by enoyl-[acyl-carrier protein] reductase I: fabI-1, fabI-2. Alternatively: Tetradecanoyl-[acp] + NADP+ <=> trans-Tetradec-2-enoyl-[acp] + NADPH + H+ (R04967, EC 1.3.1.10). Catalysed by enoyl-[acyl-carrier protein] reductase I: fabI-1, fabI-2.
Step 25: Tetradecanoyl-[acp] + Malonyl-[acyl-carrier protein] => 3-Oxohexadecanoyl-[acp]. Tetradecanoyl-[acp] + Malonyl-[acyl-carrier protein] <=> 3-Oxohexadecanoyl-[acp] + CO2 + Acyl-carrier protein (R04968, EC 2.3.1.179, 2.3.1.41). Catalysed by 3-oxoacyl-[acyl-carrier-protein] synthase I: fabB; 3-oxoacyl-[acyl-carrier-protein] synthase II: fabF, BSVBI22_A0849, BSVBI22_A0850.
Step 26: 3-Oxohexadecanoyl-[acp] => (3R)-3-Hydroxypalmitoyl-[acyl-carrier protein]. (3R)-3-Hydroxypalmitoyl-[acyl-carrier protein] + NADP+ <=> 3-Oxohexadecanoyl-[acp] + NADPH + H+ (R04543, EC 1.1.1.100). Catalysed by 3-oxoacyl-[acyl-carrier protein] reductase: fabG, BSVBI22_B0030.
Step 27: (3R)-3-Hydroxypalmitoyl-[acyl-carrier protein] => trans-Hexadec-2-enoyl-[acp]. (3R)-3-Hydroxypalmitoyl-[acyl-carrier protein] <=> trans-Hexadec-2-enoyl-[acp] + H2O (R04544, EC 4.2.1.59). Catalysed by 3-hydroxyacyl-[acyl-carrier protein] dehydratase / trans-2-decenoyl-[acyl-carrier protein] isomerase: fabA; 3-hydroxyacyl-[acyl-carrier-protein] dehydratase: fabZ.
Step 28: trans-Hexadec-2-enoyl-[acp] => Hexadecanoyl-[acp]. Hexadecanoyl-[acp] + NAD+ <=> trans-Hexadec-2-enoyl-[acp] + NADH + H+ (R04969, EC 1.3.1.9). Catalysed by enoyl-[acyl-carrier protein] reductase I: fabI-1, fabI-2. Alternatively: Hexadecanoyl-[acp] + NADP+ <=> trans-Hexadec-2-enoyl-[acp] + NADPH + H+ (R04970, EC 1.3.1.10). Catalysed by enoyl-[acyl-carrier protein] reductase I: fabI-1, fabI-2.

Fatty acid biosynthesis, initiation (module M00082, complete in this genome):
Step 1: Acetyl-CoA => Malonyl-CoA. ATP + Acetyl-CoA + HCO3- <=> ADP + Orthophosphate + Malonyl-CoA (R00742, EC 6.4.1.2). Catalysed by acetyl-CoA carboxylase, biotin carboxylase subunit: accC (BSVBI22_A0902); acetyl-CoA carboxylase carboxyl transferase subunit alpha: accA (BSVBI22_A2028); acetyl-CoA carboxylase carboxyl transferase subunit beta: accD (BSVBI22_A2103); acetyl-CoA carboxylase biotin carboxyl carrier protein: accB (BSVBI22_A0903).
Step 2: Malonyl-CoA => Malonyl-[acyl-carrier protein]. Malonyl-CoA + Acyl-carrier protein <=> CoA + Malonyl-[acyl-carrier protein] (R01626, EC 2.3.1.39). Catalysed by [acyl-carrier-protein] S-malonyltransferase: fabD (BSVBI22_A0458).
Step 3: From the substrate of step 1: Acetyl-CoA => Acetyl-[acyl-carrier protein]. Reaction R01624. No gene is listed for this step.
Step 4: Acetyl-[acyl-carrier protein] + Malonyl-[acyl-carrier protein] => Acetoacetyl-[acp]. Reaction R04355 (fabB, fabF, BSVBI22_A0849, BSVBI22_A0850), as in step 1 of module M00083.
* Alternative to steps 3-4: Acetyl-CoA + Malonyl-[acyl-carrier protein] => Acetoacetyl-[acp]. Acetyl-CoA + Malonyl-[acyl-carrier protein] <=> Acetoacetyl-[acp] + CoA + CO2 (R10707, EC 2.3.1.180). Catalysed by 3-oxoacyl-[acyl-carrier-protein] synthase III: fabH (BSVBI22_A0773), BSVBI22_B0483.

beta-Oxidation (module M00087, partly present):
Step 1: Palmitoyl-CoA => trans-Hexadec-2-enoyl-CoA. Palmitoyl-CoA + FAD <=> trans-Hexadec-2-enoyl-CoA + FADH2 (R01279, EC 1.3.8.7). Catalysed by acyl-CoA dehydrogenase: BSVBI22_B0791.
Step 2: trans-Hexadec-2-enoyl-CoA <=> (S)-3-Hydroxyhexadecanoyl-CoA. (S)-3-Hydroxyhexadecanoyl-CoA <=> trans-Hexadec-2-enoyl-CoA + H2O (R04738, EC 4.2.1.17). Catalysed by enoyl-CoA hydratase: BSVBI22_A2180, BSVBI22_B0218, BSVBI22_B1078; 3-hydroxyacyl-CoA dehydrogenase / enoyl-CoA hydratase / 3-hydroxybutyryl-CoA epimerase: fadB (BSVBI22_B0785).
Step 3: (S)-3-Hydroxyhexadecanoyl-CoA <=> 3-Oxopalmitoyl-CoA. (S)-3-Hydroxyhexadecanoyl-CoA + NAD+ <=> 3-Oxopalmitoyl-CoA + NADH + H+ (R04737, EC 1.1.1.35). Catalysed by 3-hydroxyacyl-CoA dehydrogenase / enoyl-CoA hydratase / 3-hydroxybutyryl-CoA epimerase: fadB.
Step 4: 3-Oxopalmitoyl-CoA <=> Tetradecanoyl-CoA + Acetyl-CoA. Reaction R03991. No gene is listed for this step.
Step 5: Tetradecanoyl-CoA => trans-Tetradec-2-enoyl-CoA. Tetradecanoyl-CoA + FAD <=> trans-Tetradec-2-enoyl-CoA + FADH2 (R03990, EC 1.3.8.7). Catalysed by acyl-CoA dehydrogenase: BSVBI22_B0791.
Step 6: trans-Tetradec-2-enoyl-CoA <=> (S)-3-Hydroxytetradecanoyl-CoA. (S)-3-Hydroxytetradecanoyl-CoA <=> trans-Tetradec-2-enoyl-CoA + H2O (R04740, EC 4.2.1.17). Catalysed by enoyl-CoA hydratase: BSVBI22_A2180, BSVBI22_B0218, BSVBI22_B1078; 3-hydroxyacyl-CoA dehydrogenase / enoyl-CoA hydratase / 3-hydroxybutyryl-CoA epimerase: fadB.
Step 7: (S)-3-Hydroxytetradecanoyl-CoA <=> 3-Oxotetradecanoyl-CoA. (S)-3-Hydroxytetradecanoyl-CoA + NAD+ <=> 3-Oxotetradecanoyl-CoA + NADH (R04739, EC 1.1.1.35). Catalysed by 3-hydroxyacyl-CoA dehydrogenase / enoyl-CoA hydratase / 3-hydroxybutyryl-CoA epimerase: fadB.
Step 8: 3-Oxotetradecanoyl-CoA <=> Lauroyl-CoA + Acetyl-CoA. Reaction R03858. No gene is listed for this step.
Step 9: Lauroyl-CoA => 2-trans-Dodecenoyl-CoA. Lauroyl-CoA + FAD <=> 2-trans-Dodecenoyl-CoA + FADH2 (R03857, EC 1.3.8.7). Catalysed by acyl-CoA dehydrogenase: BSVBI22_B0791.
Step 10: 2-trans-Dodecenoyl-CoA <=> (S)-3-Hydroxydodecanoyl-CoA. (S)-3-Hydroxydodecanoyl-CoA <=> 2-trans-Dodecenoyl-CoA + H2O (R04170, EC 4.2.1.17). Catalysed by enoyl-CoA hydratase: BSVBI22_A2180, BSVBI22_B0218, BSVBI22_B1078; 3-hydroxyacyl-CoA dehydrogenase / enoyl-CoA hydratase / 3-hydroxybutyryl-CoA epimerase: fadB.
Step 11: (S)-3-Hydroxydodecanoyl-CoA <=> 3-Oxododecanoyl-CoA. (S)-3-Hydroxydodecanoyl-CoA + NAD+ <=> 3-Oxododecanoyl-CoA + NADH + H+ (R04741, EC 1.1.1.35). Catalysed by 3-hydroxyacyl-CoA dehydrogenase / enoyl-CoA hydratase / 3-hydroxybutyryl-CoA epimerase: fadB.
Step 12: 3-Oxododecanoyl-CoA <=> Decanoyl-CoA + Acetyl-CoA. Reaction R04742. No gene is listed for this step.
Step 13: Decanoyl-CoA => trans-Dec-2-enoyl-CoA. Decanoyl-CoA + FAD <=> trans-Dec-2-enoyl-CoA + FADH2 (R04754, EC 1.3.8.7). Catalysed by acyl-CoA dehydrogenase: BSVBI22_B0791.
Step 14: trans-Dec-2-enoyl-CoA <=> (S)-Hydroxydecanoyl-CoA. (S)-Hydroxydecanoyl-CoA <=> trans-Dec-2-enoyl-CoA + H2O (R04744, EC 4.2.1.17). Catalysed by enoyl-CoA hydratase: BSVBI22_A2180, BSVBI22_B0218, BSVBI22_B1078; 3-hydroxyacyl-CoA dehydrogenase / enoyl-CoA hydratase / 3-hydroxybutyryl-CoA epimerase: fadB.
Step 15: (S)-Hydroxydecanoyl-CoA <=> 3-Oxodecanoyl-CoA. Reaction R04743. No gene is listed for this step.
Step 16: 3-Oxodecanoyl-CoA <=> Octanoyl-CoA + Acetyl-CoA. Reaction R03778. No gene is listed for this step.
Step 17: Octanoyl-CoA => trans-Oct-2-enoyl-CoA. Octanoyl-CoA + FAD <=> trans-Oct-2-enoyl-CoA + FADH2 (R03777, EC 1.3.8.7). Catalysed by acyl-CoA dehydrogenase: BSVBI22_B0791.
Step 18: trans-Oct-2-enoyl-CoA <=> (S)-3-Hydroxyoctanoyl-CoA. (S)-3-Hydroxyoctanoyl-CoA <=> trans-Oct-2-enoyl-CoA + H2O (R04746, EC 4.2.1.17). Catalysed by enoyl-CoA hydratase: BSVBI22_A2180, BSVBI22_B0218, BSVBI22_B1078; 3-hydroxyacyl-CoA dehydrogenase / enoyl-CoA hydratase / 3-hydroxybutyryl-CoA epimerase: fadB.
Step 19: (S)-3-Hydroxyoctanoyl-CoA <=> 3-Oxooctanoyl-CoA. (S)-3-Hydroxyoctanoyl-CoA + NAD+ <=> 3-Oxooctanoyl-CoA + NADH + H+ (R04745, EC 1.1.1.35). Catalysed by 3-hydroxyacyl-CoA dehydrogenase / enoyl-CoA hydratase / 3-hydroxybutyryl-CoA epimerase: fadB.
Step 20: 3-Oxooctanoyl-CoA <=> Hexanoyl-CoA + Acetyl-CoA. Reaction R04747. No gene is listed for this step.
Step 21: Hexanoyl-CoA => trans-Hex-2-enoyl-CoA. Hexanoyl-CoA + FAD <=> trans-Hex-2-enoyl-CoA + FADH2 (R04751, EC 1.3.8.1, 1.3.8.7). Catalysed by butyryl-CoA dehydrogenase: BSVBI22_B0443; acyl-CoA dehydrogenase: BSVBI22_B0791.
Step 22: trans-Hex-2-enoyl-CoA <=> (S)-Hydroxyhexanoyl-CoA. (S)-Hydroxyhexanoyl-CoA <=> trans-Hex-2-enoyl-CoA + H2O (R04749, EC 4.2.1.17). Catalysed by enoyl-CoA hydratase: BSVBI22_A2180, BSVBI22_B0218, BSVBI22_B1078; 3-hydroxyacyl-CoA dehydrogenase / enoyl-CoA hydratase / 3-hydroxybutyryl-CoA epimerase: fadB.
Step 23: (S)-Hydroxyhexanoyl-CoA <=> 3-Oxohexanoyl-CoA. (S)-Hydroxyhexanoyl-CoA + NAD+ <=> 3-Oxohexanoyl-CoA + NADH + H+ (R04748, EC 1.1.1.35). Catalysed by 3-hydroxyacyl-CoA dehydrogenase / enoyl-CoA hydratase / 3-hydroxybutyryl-CoA epimerase: fadB.
Step 24: 3-Oxohexanoyl-CoA <=> Butanoyl-CoA + Acetyl-CoA. Acetyl-CoA + Butanoyl-CoA <=> CoA + 3-Oxohexanoyl-CoA (R01177, EC 2.3.1.9). Catalysed by acetyl-CoA C-acetyltransferase: phbA-1 (BSVBI22_A1768), phbA-2 (BSVBI22_B0444), BSVBI22_B0786.
Step 25: Butanoyl-CoA <=> Crotonoyl-CoA. Butanoyl-CoA + FAD <=> FADH2 + Crotonoyl-CoA (R01175, EC 1.3.8.1, 1.3.8.7). Catalysed by butyryl-CoA dehydrogenase: BSVBI22_B0443; acyl-CoA dehydrogenase: BSVBI22_B0791.
Step 26: Crotonoyl-CoA <=> (S)-3-Hydroxybutanoyl-CoA. (S)-3-Hydroxybutanoyl-CoA <=> Crotonoyl-CoA + H2O (R03026, EC 4.2.1.17). Catalysed by enoyl-CoA hydratase: BSVBI22_A2180, BSVBI22_B0218, BSVBI22_B1078; 3-hydroxyacyl-CoA dehydrogenase / enoyl-CoA hydratase / 3-hydroxybutyryl-CoA epimerase: fadB.
Step 27: (S)-3-Hydroxybutanoyl-CoA <=> Acetoacetyl-CoA. (S)-3-Hydroxybutanoyl-CoA + NAD+ <=> Acetoacetyl-CoA + NADH + H+ (R01975, EC 1.1.1.35). Catalysed by 3-hydroxyacyl-CoA dehydrogenase / enoyl-CoA hydratase / 3-hydroxybutyryl-CoA epimerase: fadB.
Step 28: Acetoacetyl-CoA <=> Acetyl-CoA. 2 Acetyl-CoA <=> CoA + Acetoacetyl-CoA (R00238, EC 2.3.1.9). Catalysed by acetyl-CoA C-acetyltransferase: phbA-1, phbA-2, BSVBI22_B0786.

Further reactions:
* Hexadecanoic acid => Palmitoyl-CoA. ATP + Hexadecanoic acid + CoA <=> AMP + Palmitoyl-CoA + Diphosphate (R01280, EC 6.2.1.3). Catalysed by long-chain-fatty-acid---CoA ligase: fadD (BSVBI22_A0290).
* Hexadecanoyl-[acp] => 3-Oxostearoyl-[acp]. Hexadecanoyl-[acp] + Malonyl-[acyl-carrier protein] <=> 3-Oxostearoyl-[acp] + Acyl-carrier protein + CO2 (R07762, EC 2.3.1.179, 2.3.1.41). Catalysed by 3-oxoacyl-[acyl-carrier-protein] synthase I: fabB; 3-oxoacyl-[acyl-carrier-protein] synthase II: fabF, BSVBI22_A0849, BSVBI22_A0850.
* 3-Oxostearoyl-[acp] => (3R)-3-Hydroxyoctadecanoyl-[acyl-carrier protein]. 3-Oxostearoyl-[acp] + NADPH + H+ <=> (3R)-3-Hydroxyoctadecanoyl-[acyl-carrier protein] + NADP+ (R07763, EC 1.1.1.100). Catalysed by 3-oxoacyl-[acyl-carrier protein] reductase: fabG, BSVBI22_B0030.
* (3R)-3-Hydroxyoctadecanoyl-[acyl-carrier protein] => (2E)-Octadecenoyl-[acp]. (3R)-3-Hydroxyoctadecanoyl-[acyl-carrier protein] <=> (2E)-Octadecenoyl-[acp] + H2O (R07764, EC 2.3.1.-, 4.2.1.-). Catalysed by 3-hydroxyacyl-[acyl-carrier-protein] dehydratase: fabZ.
* (2E)-Octadecenoyl-[acp] => Octadecanoyl-[acyl-carrier protein]. (2E)-Octadecenoyl-[acp] + NADH + H+ <=> Octadecanoyl-[acyl-carrier protein] + NAD+ (R07765, EC 1.3.1.9). Catalysed by enoyl-[acyl-carrier protein] reductase I: fabI-1, fabI-2.

Modules complete in this genome:
* beta-Oxidation, acyl-CoA synthesis (M00086)
* Fatty acid biosynthesis, initiation (M00082)
* Fatty acid biosynthesis, elongation (M00083)
